Cardiolipin Biosynthesis CL(18:4(6Z,9Z,12Z,15Z)/16:1(9Z)/22:5(7Z,10Z,13Z,16Z,19Z)/22:5(4Z,7Z,10Z,13Z,16Z)) (SMP0659990)

Organism: Rattus norvegicus
Category: Metabolite Pathway / Metabolic

Description
Cardiolipin (CL) is an important component of the inner mitochondrial membrane where it constitutes about 20% of the total lipid composition. It is essential for the optimal function of numerous enzymes that are involved in mitochondrial energy metabolism (Wikipedia). Cardiolipin biosynthesis occurs mainly in the mitochondria, but there also exists an alternative synthesis route for CDP-diacylglycerol that takes place in the endoplasmic reticulum. This second route may supplement this pathway. All membrane-localized enzymes are coloured dark green in the image. First, dihydroxyacetone phosphate (or glycerone phosphate) from glycolysis is used by the cytosolic enzyme glycerol-3-phosphate dehydrogenase [NAD(+)] to synthesize sn-glycerol 3-phosphate. Second, the mitochondrial outer membrane enzyme glycerol-3-phosphate acyltransferase esterifies an acyl-group to the sn-1 position of sn-glycerol 3-phosphate to form 1-acyl-sn-glycerol 3-phosphate (lysophosphatidic acid or LPA). Third, the enzyme 1-acyl-sn-glycerol-3-phosphate acyltransferase converts LPA into phosphatidic acid (PA or 1,2-diacyl-sn-glycerol 3-phosphate) by esterifying an acyl-group to the sn-2 position of the glycerol backbone. PA is then transferred to the inner mitochondrial membrane to continue cardiolipin synthesis. Fourth, magnesium-dependent phosphatidate cytidylyltransferase catalyzes the conversion of PA into CDP-diacylglycerol. Fifth, CDP-diacylglycerol--glycerol-3-phosphate 3-phosphatidyltransferase synthesizes phosphatidylglycerophosphate (PGP). Sixth, phosphatidylglycerophosphatase and protein-tyrosine phosphatase dephosphorylates PGP to form phosphatidylglycerol (PG). Last, cardiolipin synthase catalyzes the synthesis of cardiolipin by transferring a phosphatidyl group from a second CDP-diacylglycerol to PG. It requires a divalent metal cation cofactor.

References
PMID 15057822, PMID 22673903, PMID 15489334, PMID 15632090